Novobiocin biosynthesis - Endosymbiont of Sipalinus gigas
KEGG pathway eof00401
Organism: Endosymbiont of Sipalinus gigas (Prokaryotes > Bacteria > other Gammaproteobacteria > Nardonella)
Projected from a reference pathway through KEGG orthologs, so not all of it need apply to this organism.
Only part of this genome's gene assignments is listed here.
Class: Metabolism > Biosynthesis of other secondary metabolites

[Reactions]
- Prephenate => 3-(4-Hydroxyphenyl)pyruvate. Prephenate + NAD+ <=> 3-(4-Hydroxyphenyl)pyruvate + CO2 + NADH + H+ (R01728, EC 1.3.1.12). Catalysed by chorismate mutase / prephenate dehydrogenase: tyrA (NARSGI1_00610).
